EMBL GEMs Planomonospora sphaerica JCM 9374: Lipids
Organism: Planomonospora sphaerica JCM 9374
5 reactions and 4 genes.
The model file names no subsystems; reactions are grouped by the subsystem or pathway that their identifiers have in BiGG, VMH, KEGG or MetaCyc, so a group may be only a fragment of its pathway.

- Acetyl-CoA + Decanoyl CoA <=> 3-Oxododecanoyl-CoA + CoA in the cytosol. Acetyl CoA C acyltransferase  decanoyl CoA (EC 2.3.1.16), encoded by WP_068901142.1.
- Acetyl-CoA + Dodecanoyl CoA n C120CoA <=> 3-Oxotetradecanoyl-CoA + CoA in the cytosol. Acetyl CoA C acyltransferase  dodecanoyl CoA, encoded by WP_068901142.1.
- O2 + 2 2-Methylbutanoyl-CoA => 2 H2O + 2 Trans-2-Methylbut-2-enoyl-CoA in the cytosol. Acyl CoA dehydrogenase  2 methylbutnoyl CoA (EC 1.3.99.2), encoded by WP_068895655.1 or WP_068900613.1.
- NAD+ + Decanoyl CoA <=> Trans-Dec-2-enoyl-CoA + H+ + NADH in the cytosol. Acyl CoA dehydrogenase  decanoyl CoA (EC 1.1.1, 1.3.99.3), encoded by WP_068894531.1 or WP_068895655.1.
- NAD+ + Dodecanoyl CoA n C120CoA <=> H+ + NADH + Trans Dodec 2 enoyl CoA in the cytosol. Acyl CoA dehydrogenase  dodecanoyl CoA, encoded by WP_068894531.1 or WP_068895655.1.

Genes: WP_068901142.1, WP_068895655.1, WP_068900613.1, WP_068894531.1